One subsystem of KBase model GCF_000311765.1, a genome-scale metabolic model of Gluconobacter oxydans H24: 5 reactions and 8 genes.
The model file names no subsystems; reactions are grouped by the subsystem or pathway that their identifiers have in BiGG, VMH, KEGG or MetaCyc, so a group may be only a fragment of its pathway.

1. Biotin synthase, EC 2.8.1.6
   S-Adenosyl-L-methionine + S + Dethiobiotin -> L-Methionine + H+ + BIOT + 5'-Deoxyadenosine  (cytosol)
   Genes: B932_RS16340

2. 2C-methyl-D-erythritol 2,4 cyclodiphosphate dehydratase
   NADH + H+ + 2-C-methyl-D-erythritol2-4-cyclodiphosphate -> H2O + NAD + 1-Hydroxy-2-methyl-2-butenyl 4-diphosphate  (cytosol)
   Genes: B932_RS11705

3. thiazole phosphate synthesis
   ATP + L-Tyrosine + L-Cysteine + 1-deoxy-D-xylulose5-phosphate -> H2O + CO2 + PPi + AMP + L-Alanine + 2 H+ + 4-Methyl-5--2-phosphoethyl-thiazole + 4-Hydroxy-benzylalcohol  (cytosol)
   Genes: B932_RS07220 and B932_RS07215 and B932_RS12905 and B932_RS11835 and B932_RS07410

4. Cobalt-precorrin-2 C(20)-methyltransferase, EC 2.1.1.151
   S-Adenosyl-L-methionine + 2 H+ + Cobalt-precorrin 2 <-> S-Adenosyl-homocysteine + Cobalt-precorrin 3  (cytosol)
   Genes: B932_RS13665

5. S-adenosylmethione:2-demethylmenaquinone methyltransferase
   S-Adenosyl-L-methionine + 2-Demethylmenaquinone 8 -> S-Adenosyl-homocysteine + H+ + Menaquinone 8  (cytosol)

Subsystem: Cofactor and Prosthetic Group Biosynthesis